1225197.5 (emmamglass/PATHGENN): Fatty acid elongation
Organism: Streptococcus mutans B04Sm5
9 reactions and 3 genes.
The model file names no subsystems; reactions are grouped by the subsystem or pathway that their identifiers have in BiGG, VMH, KEGG or MetaCyc, so a group may be only a fragment of its pathway.
The model names genes by KEGG entries, such as rst:ATY39_10555. These are probably homologs, not this organism's own genes.

1. Palmitoyl-Coa Deacylase (rxn20503_c), EC 3.1.2.2, 3.1.2.22
   Palmitoyl-CoA + H2O => Palmitate + CoA + H+  (cytosol)
   Genes: rst:ATY39_10555

2. Acetyl-Coa C-Acyltransferase, Putative / 3-Ketoacyl-Coa Thiolase, Putative (rxn19980_c), EC 2.3.1.16, 2.3.1.9
   Acetyl-CoA + Butyryl-CoA <=> 3-Oxohexanoyl-CoA + CoA  (cytosol)
   Genes: metb:AW729_06550

3. Enoyl-Coa Hydratase (C8:0) (rxn34729_c), EC 4.2.1.17, 4.2.1.74
   (S)-Hydroxyoctanoyl-CoA <=> H2O + (2E)-Octenoyl-CoA  (cytosol)
   Genes: dex:HWD60_13890

4. Enoyl-Coa Hydratase (C6:0) (rxn34728_c), EC 4.2.1.-, 4.2.1.17, 4.2.1.74
   (S)-Hydroxyhexanoyl-CoA <=> H2O + (2E)-Hexenoyl-CoA  (cytosol)
   Genes: dex:HWD60_13890

5. Enoyl-Coa Hydratase (C14:0) (rxn34732_c), EC 4.2.1.17, 4.2.1.74
   (S)-3-Hydroxytetradecanoyl-CoA <=> H2O + (2E)-Tetradecenoyl-CoA  (cytosol)
   Genes: dex:HWD60_13890

6. Enoyl-Coa Hydratase (C12:0) (rxn34731_c), EC 4.2.1.17, 4.2.1.74
   (S)-3-Hydroxydodecanoyl-CoA <=> H2O + (2E)-Dodecenoyl-CoA  (cytosol)
   Genes: dex:HWD60_13890

7. Enoyl-Coa Hydratase (C10:0) (rxn34730_c), EC 4.2.1.17, 4.2.1.74
   (S)-Hydroxydecanoyl-CoA <=> H2O + (2E)-Decenoyl-CoA  (cytosol)
   Genes: dex:HWD60_13890

8. (3S)-3-Hydroxyacyl-CoA hydro-lyase (rxn06216_c), EC 4.2.1.-, 4.2.1.134, 4.2.1.17
   (S)-3-Hydroxyacyl-CoA <=> trans-2-Enoyl-CoA + H2O  (cytosol)
   Genes: dex:HWD60_13890

9. Enoyl-Coa Hydratase (C16:0) (rxn34733_c), EC 4.2.1.17, 4.2.1.74
   (S)-3-Hydroxyhexadecanoyl-CoA <=> H2O + (2E)-Hexadecenoyl-CoA  (cytosol)
   Genes: dex:HWD60_13890

Genes: rst:ATY39_10555, metb:AW729_06550, dex:HWD60_13890